One subsystem of 29394.120 (emmamglass/ProbioticsAndWomensHealth), a genome-scale metabolic model of Dolosigranulum pigrum: 8 reactions and 11 genes.
The model file names no subsystems; reactions are grouped by the subsystem or pathway that their identifiers have in BiGG, VMH, KEGG or MetaCyc, so a group may be only a fragment of its pathway.
The model names genes by KEGG entries, such as dpm:FNV33_07670. These are probably homologs, not this organism's own genes.

- Floxuridine + ATP <-> 5-Fluorodeoxyuridine monophosphate + ADP + H+ in the cytosol. ATP:5-fluorodeoxyuridine 5'-phosphotransferase (EC 2.7.1.21), encoded by dpm:FNV33_07670.
- 5'-Deoxy-5-fluorocytidine + H2O + H+ <-> Doxifluridine + NH3 in the cytosol. 5'-deoxy-5-fluorocytidine aminohydrolase (EC 3.5.4.5), encoded by dpm:FNV33_04865 or sagp:V193_04415.
- 6-Methylmercaptopurine + PRPP <-> 6-Methylthioinosine-5'-monophosphate + PPi + H+ in the cytosol. 6-Methylthiopurine 5'-Monophosphate Ribonucleotide:Diphosphate Phospho-D-Ribosyltransferase (EC 2.4.2.8), encoded by dpm:FNV33_00060.
- Mercaptopurine + PRPP <-> 6-Thioinosine 5'-monophosphate + PPi + H+ in the cytosol. 6-Thioinosine 5'-Monophosphate:Diphosphate Phospho-D-Ribosyltransferase (EC 2.4.2.8), encoded by dpm:FNV33_00060.
- 6-Thioinosine 5'-monophosphate + H2O + NAD <-> 6-Thioxanthine 5'-monophosphate + NADH + H+ in the cytosol. 6-thioinosine 5'-monophosphate:NAD+ oxidoreductase (EC 1.1.1.205), encoded by paa:Paes_1433 or mpl:Mpal_2060 or tbs:A3L01_00035 or dpm:FNV33_06815 or mvu:Metvu_1243.
- H2O + ATP + L-Glutamine + 6-Thioxanthine 5'-monophosphate <-> 6-Thioguanosine monophosphate + PPi + AMP + L-Glutamate + 3 H+ in the cytosol. 6-Thioxanthine 5'-Monophosphate:L-Glutamine Amido-Ligase (Amp-Forming) (EC 6.3.5.2), encoded by dpm:FNV33_07940.
- Thioguanine + PRPP <-> 6-Thioguanosine monophosphate + PPi + H+ in the cytosol. 6-Thioguanosine Monophosphate:Diphosphate Phospho-D-Ribosyltransferase (EC 2.4.2.8), encoded by dpm:FNV33_00060.
- 5-Fluorouridine + ATP <-> 5-Fluorouridine monophosphate + ADP + H+ in the cytosol. ATP:5-fluorouridine 5'-phosphotransferase (EC 2.7.1.48), encoded by dpm:FNV33_07355.

Genes: dpm:FNV33_07670, dpm:FNV33_04865, sagp:V193_04415, paa:Paes_1433, mpl:Mpal_2060, tbs:A3L01_00035, dpm:FNV33_06815, mvu:Metvu_1243, dpm:FNV33_00060, dpm:FNV33_07355, dpm:FNV33_07940

Subsystem: Drug metabolism - other enzymes